Organism: Mus musculus
Category: Metabolite Pathway / Metabolic

Summary
A triglyceride (TG, triacylglycerol, TAG, or triacylglyceride) is an ester derived from glycerol and three fatty acids. Triglycerides are the main constituents of body fat in humans and other animals, as well as vegetable fat. They are also present in the blood to enable the bidirectional transference of adipose fat and blood glucose from the liver, and are a major component of human skin oils. (Wikipedia) De novo biosynthesis of triglycerides is also known as the phosphatidic acid pathway, and it is mainly associated with the liver and adipose tissue. All membrane-localized enzymes are coloured dark green in the image. First, dihydroxyacetone phosphate (or glycerone phosphate) from glycolysis is used by the cytosolic enzyme glycerol-3-phosphate dehydrogenase [NAD(+)] to synthesize sn-glycerol 3-phosphate. Second, the mitochondrial outer membrane enzyme glycerol-3-phosphate acyltransferase esterifies an acyl-group to the sn-1 position of sn-glycerol 3-phosphate to form 1-acyl-sn-glycerol 3-phosphate (lysophosphatidic acid or LPA). The next three steps are localized to the endoplasmic reticulum membrane. The enzyme 1-acyl-sn-glycerol-3-phosphate acyltransferase converts LPA into phosphatidic acid (1,2-diacyl-sn-glycerol 3-phosphate) by esterifying an acyl-group to the sn-2 position of the glycerol backbone. Next, magnesium-dependent phosphatidate phosphatase catalyzes the conversion of phosphatidic acid into diacylglycerol. Last, the enzyme diacylglycerol O-acyltransferase synthesizes triacylglycerol from diacylglycerol and a fatty acyl-CoA.

Reactions among these elements
1. Dihydroxyacetone phosphate + NADH => Glycerol 3-phosphate + NAD; enzyme: Glycerol-3-phosphate dehydrogenase [NAD(+)], cytoplasmic (Gpd1)
2. Isoheneicosanoyl-CoA + Glycerol 3-phosphate => Coenzyme A + LysoPA(i-21:0/0:0); enzyme: Glycerol-3-phosphate acyltransferase (Gpam)
3. LysoPA(i-21:0/0:0) + Anteisopentacosanoyl-CoA => Coenzyme A + PA(i-21:0/a-25:0); enzyme: 1-Acyl-sn-glycerol-3-phosphate acyltransferase
4. PA(i-21:0/a-25:0) + Water => DG(i-21:0/a-25:0/0:0) + Phosphate; enzyme: Phosphatidate phosphatase
5. DG(i-21:0/a-25:0/0:0) + Pentadecanoyl-CoA => TG(i-21:0/a-25:0/15:0) + Coenzyme A; enzyme: Diacylglycerol O-acyltransferase

Proteins
Glycerol-3-phosphate dehydrogenase [NAD(+)], cytoplasmic (Gpd1, P13707)

Metabolites
Anteisopentacosanoyl-CoA; Coenzyme A; DG(i-21:0/a-25:0/0:0); Dihydroxyacetone phosphate; Glycerol 3-phosphate; Hydrogen Ion; Isoheneicosanoyl-CoA; LysoPA(i-21:0/0:0); NAD; NADH; PA(i-21:0/a-25:0); Pentadecanoyl-CoA; Phosphate; TG(i-21:0/a-25:0/15:0); Water

References
PMID 3027100, PMID 3755721, PMID 3015943, PMID 1721057, PMID 16682971, PMID 16141072, PMID 9299423, PMID 14656967, PMID 15367102, PMID 11792863, PMID 11138012, PMID 9789033

Pathway: De Novo Triacylglycerol Biosynthesis TG(i-21:0/a-25:0/15:0) (SMP0148438)